Path2Models BMID000000140876: Riboflavin metabolism
Organism: Amycolatopsis mediterranei S699
10 reactions and 11 genes.
The model assigns no subsystems; reactions are grouped by the KEGG pathway of their KEGG reaction, so a group may be only a fragment of its pathway. Arrows are two-way because the pipeline did not curate directions.

reaction | equation | compartment | EC | gene rule | PMID
MNXR55426_i: ATP:FMN adenylyltransferase | H(+) + ATP + flavin mononucleotide <=> diphosphate(3-) + FAD | intracellular | 2.7.7.2 | RAM_RS12675 or RAM_RS31790 | -
MNXR2835_i: GTP 7,8-8,9-dihydrolase (diphosphate-forming) | 3 H2O + GTP <=> 2 H(+) + diphosphate(3-) + formate + 2,5-diamino-4-hydroxy-6-(5-phosphonatoribosylamino)pyrimidine(3-) | intracellular | 3.5.4.25 | RAM_RS13975 or RAM_RS16805 or RAM_RS26380 or ribA | -
MNXR55201_i: D-ribulose 5-phosphate formate-lyase (L-3,4-dihydroxybutan-2-one 4-phosphate-forming) | H(+) + 1-deoxy-L-glycero-tetrulose 4-phosphate + formate <=> D-ribulose 5-phosphate(2-) | intracellular | 4.1.99.12 | RAM_RS13975 | -
MNXR55877_i: ATP:riboflavin 5'-phosphotransferase | H(+) + flavin mononucleotide + ADP <=> riboflavin + ATP | intracellular | 2.7.1.26 | RAM_RS12675 or RAM_RS31790 | -
MNXR4584_i: 6,7-Dimethyl-8-(1-D-ribityl)lumazine:6,7-dimethyl-8-(1-D-ribityl)lumazine 2,3-butanediyltransferase | H(+) + riboflavin + 5-amino-6-(D-ribitylamino)uracil <=> H(+) + 2 6,7-dimethyl-8-(1-D-ribityl)lumazine | intracellular | 2.5.1.9 | RAM_RS13970 | -
MNXR55878_i: 5-amino-6-(D-ribitylamino)uracil butanedionetransferase | H(+) + 6,7-dimethyl-8-(1-D-ribityl)lumazine + 2 H2O + phosphate <=> H(+) + 1-deoxy-L-glycero-tetrulose 4-phosphate + 5-amino-6-(D-ribitylamino)uracil | intracellular | 2.5.1.78, 2.5.1.9 | ribH | -
MNXR57281_i: CTP:riboflavin 5'-phosphotransferase | H(+) + CDP + flavin mononucleotide <=> riboflavin + CTP(3-) | intracellular | 2.7.1.161 | RAM_RS12675 or RAM_RS31790 | -
MNXR55424_i: FMNH2:NADP+ oxidoreductase | 2 H(+) + flavin mononucleotide + NADPH <=> FMNH2 + NADP(+) | intracellular | 1.5.1.-, 1.5.1.29, 1.5.1.38, 1.5.1.39 | RAM_RS06565 or RAM_RS44670 | -
MNXR18583_i: R09083 | 5,6-dimethylbenzimidazole + H2O + D-erythrose 4-phosphate(2-) <=> FMNH2 + dioxygen | intracellular | 1.14.99.40 | bluB | -
MNXR55427_i: FMNH2:NAD+ oxidoreductase | 2 H(+) + NADH(2-) + flavin mononucleotide <=> FMNH2 + NAD(+) | intracellular | 1.5.1.-, 1.5.1.29, 1.5.1.39, 1.5.1.41, 1.5.1.42 | RAM_RS06565 or RAM_RS44670 | -